AGORA2 Salmonella enterica subsp enterica serovar Typhimurium str STm3: Vitamin B12 metabolism
Organism: Salmonella enterica subsp enterica serovar Typhimurium str STm3
36 reactions and 30 genes.

reaction | equation | compartment | EC | gene rule | PMID
Cobinamide adenyltransferase | ATP + Cobinamide + H+ ⇌ Adenosyl cobinamide + triphosphate(5-) | cytosol | 2.5.1.17 | B573_RS36540 | -
Adenosyl cobinamide kinase | Adenosyl cobinamide + ATP → Adenosyl cobinamide phosphate + ADP + H+ | cytosol | 2.7.1.156 | B573_RS40405 or (B573_RS32775 or WP_000951812.1) | -
Adenosyl cobinamide phosphate guanyltransferase | Adenosyl cobinamide phosphate + GTP + H+ → Adenosine-GDP-cobinamide + Diphosphate | cytosol | 2.7.1.156 | 1218145.3.2033_35.peg | -
Adenosylcobalamin 5-phosphate synthase | Adenosine-GDP-cobinamide + N1-(alpha-D-ribosyl)-5,6-dimethylbenzimidazole → Adenosylcobalamin + GMP + H+ | cytosol | 3.1.3.73 | 1218145.3.2032_37.peg | -
Adenosyl cobinamide kinase (GTP) | Adenosyl cobinamide + GTP → Adenosyl cobinamide phosphate + GDP + H+ | cytosol | 2.7.1.156 | B573_RS40405 or (B573_RS32775 or WP_000951812.1) | -
NADH cobIIalamin oxidoreductase | 2 Cob(I)alamin + H+ + NAD+ ⇌ 2 Cob(II)alamin + NADH | cytosol | 1.16.1.4 | B573_RS40230 | -
precorrin-3B C17-methyltransferase | S-Adenosyl-L-methionine + cobalt-precorrin 3 → S-Adenosyl-L-homocysteine + cobalt-precorrin 4 | cytosol | 2.1.1.131 | 1218145.3.2042_9_24.peg or 1218145.3.2043_9.peg | -
S adenosyl L methionine precorrin 1 C methyltransferase | S-Adenosyl-L-methionine + Precorrin 1 ⇌ S-Adenosyl-L-homocysteine + dihydrosirohydrochlorin | cytosol | - | B573_RS45870 | -
S adenosyl L methionine uroporphyrinogen III C methyltransferase | S-Adenosyl-L-methionine + Uroporphyrinogen III ⇌ S-Adenosyl-L-homocysteine + H+ + Precorrin 1 | cytosol | - | B573_RS45870 | -
precorrin-2 C20-methyltransferase | S-Adenosyl-L-methionine + dihydrosirohydrochlorin → S-Adenosyl-L-homocysteine + H+ + Precorrin 3 A | cytosol | 2.1.1.130 | 1218145.3.2039.peg | -
sirohydrochlorin dehydrogenase (NAD) | dihydrosirohydrochlorin + NAD+ → H+ + NADH + sirohydrochlorin | cytosol | 1.3.1.76, 2.1.1.107 | 1218145.3.3440_1.peg or 1218145.3.3440_1.peg | -
sirohydrochlorin cobaltochelatase, irreversible | Co2+ + sirohydrochlorin → cobalt-precorrin 2 + H+ | cytosol | 4.99.1.3 | 1218145.3.2040_3.peg | -
sirohydrochlorin ferrochelatase | Fe2+ + sirohydrochlorin → 3 H+ + Siroheme | cytosol | 2.1.1.107, 1.3.1.76, 4.99.1.4 | B573_RS45870 or B573_RS40370 | -
precorrin-4 C11-methyltransferase | S-Adenosyl-L-methionine + cobalt-precorrin 4 → S-Adenosyl-L-homocysteine + cobalt-precorrin 5 + H+ | cytosol | 2.1.1.133 | - | -
precorrin-5 C1-methyltransferase | S-Adenosyl-L-methionine + cobalt-precorrin 5 + H2O → Acetaldehyde + S-Adenosyl-L-homocysteine + cobalt-precorrin 6 + H+ | cytosol | 2.1.1.- | - | -
precorrin-6A reductase | cobalt-precorrin 6 + H+ + NADPH → cobalt-dihydro-precorrin 6 + NADP+ | cytosol | 1.3.1.54 | 1218145.3.2041_15.peg | -
precorrin-6Y C5,15-methyltransferase (decarboxylating) | 2 S-Adenosyl-L-methionine + cobalt-dihydro-precorrin 6 → 2 S-Adenosyl-L-homocysteine + CO2 + cobalt-precorrin 8 + H+ | cytosol | 2.1.1.132 | 1218145.3.2046_21.peg | -
precorrin-8X methylmutase | cobalt-precorrin 8 ⇌ Cobyrinate | cytosol | 5.4.1.2 | 1218145.3.2042_9_24.peg or 1218145.3.2048_24.peg | -
Cob(II)yrinate a,c-diamide synthase (glutamine-hydrolysing) | 2 ATP + Cobyrinate + 2 L-glutamine + H2O → 2 ADP + Cob(II)yrinate a,c diamide + 2 L-glutamate + H+ + Diphosphate | cytosol | 6.3.1.- | 1218145.3.2050_27.peg | -
cob(II)yrinic acid a,c-diamide reductase | 2 Cob(II)yrinate a,c diamide + NADH → 2 Cob(I)yrinate a,c diamide + H+ + NAD+ | cytosol | 1.16.8.1 | - | -
cob(I)yrinic acid a,c-diamide adenosyltransferase | ATP + Cob(I)yrinate a,c diamide + H+ → Adenosyl cobyrinate diamide + triphosphate(5-) | cytosol | 2.5.1.17 | 1218145.3.1663_31.peg or 1218145.3.2065_31.peg | -
adenosylcobyric acid synthase (glutamine-hydrolysing) | Adenosyl cobyrinate diamide + 4 ATP + 4 L-glutamine + 4 H2O → adenosyl-cobyric acid + 4 ADP + 4 L-glutamate + 4 H+ + 4 phosphate | cytosol | 6.3.5.10 | 1218145.3.2034.peg | -
adenosylcobinamide-phosphate synthase | adenosyl-cobyric acid + 1-Aminopropan-2-ol + ATP → Adenosyl cobinamide + ADP + H+ + phosphate | cytosol | 6.3.1.10 | 1218145.3.1118.peg | -
adenosylcobinamide-phosphate synthase | adenosyl-cobyric acid + D-1-Aminopropan-2-ol O-phosphate + ATP → Adenosyl cobinamide phosphate + ADP + H+ + phosphate | cytosol | 6.3.1.10 | 1218145.3.2049.peg | -
Precorrin-5 C1-methyltransferase, step 2 | S-Adenosyl-L-methionine + Cobalt-precorrin-5b → S-Adenosyl-L-homocysteine + cobalt-precorrin 6 | cytosol | - | 1218145.3.2047_13.peg | -
Oxygen Independent coproporphyrinogen-III oxidase | 2 S-Adenosyl-L-methionine + Coproporphyrinogen III → 2 CO2 + 2 5-Deoxyadenosine + 2 L-methionine + Protoporphyrinogen IX | cytosol | 1.3.99.22 | B573_RS33080 | -
protoporphyrinogen oxidase (anaerobic) | 3 Fumarate + Protoporphyrinogen IX → Protoporphyrin + 3 Succinate | cytosol | 1.3.3.4 | B573_RS31425 | -
L threonine kinase | ATP + L-threonine → ADP + H+ + L-Threonine O-3-phosphate | cytosol | 2.7.1.177 | - | -
threonine-phosphate decarboxylase | H+ + L-Threonine O-3-phosphate → D-1-Aminopropan-2-ol O-phosphate + CO2 | cytosol | 4.1.1.81 | 1218145.3.674.peg | -
precorrin-3B C17-methyltransferase | S-Adenosyl-L-methionine + Precorrin 3B → S-Adenosyl-L-homocysteine + 3 H+ + Precorrin 4 | cytosol | 2.1.1.131 | 1218145.3.2042_9_24.peg or 1218145.3.2043_9.peg | -
precorrin-4 C11-methyltransferase | S-Adenosyl-L-methionine + Precorrin 4 → S-Adenosyl-L-homocysteine + H+ + Precorrin 5 | cytosol | 2.1.1.133 | 1218145.3.2044.peg | -
precorrin-6A reductase | H+ + NADPH + Precorrin 6A → NADP+ + Precorrin 6B | cytosol | 1.3.1.54 | 1218145.3.2041_15.peg | -
precorrin-6Y C5,15-methyltransferase (decarboxylating) | 2 S-Adenosyl-L-methionine + Precorrin 6B → 2 S-Adenosyl-L-homocysteine + CO2 + 2 H+ + Precorrin 8 | cytosol | 2.1.1.132 | 1218145.3.2045_17.peg | -
precorrin-8X methylmutase | H+ + Precorrin 8 → Hydrogenobyrinate | cytosol | 5.4.1.2 | 1218145.3.2042_9_24.peg or 1218145.3.2048_24.peg | -
Hydrogenobyrinate  <=> Hydrogenobyrinate a,c diamide | 2 ATP + 2 L-glutamine + H2O + Hydrogenobyrinate → 2 ADP + 2 L-glutamate + H+ + Hydrogenobyrinate a,c diamide + Diphosphate | cytosol | 6.3.5.9, 6.3.5.11 | 1218145.3.2050_27.peg | -
alpha-ribazole 5-phosphate phosphatase | N1-(5-Phospho-alpha-D-ribosyl)-5,6-dimethylbenzimidazole + H2O → phosphate + N1-(alpha-D-ribosyl)-5,6-dimethylbenzimidazole | cytosol | 3.1.3.- | B573_RS30615 | -